The Consensus Genome-Scale Metabolic Model of Yeast (hongzhonglu/digital_cell_course): Transport [ce, erm]
Organism: Saccharomyces cerevisiae S288C
52 reactions and 1 gene.

1. 1-phosphatidyl-1D-myo-inositol (1-16:0, 2-16:1) transport, ER membrane-cell envelope
   1-phosphatidyl-1D-myo-inositol (1-16:0, 2-16:1) [endoplasmic reticulum membrane] <=> 1-phosphatidyl-1D-myo-inositol (1-16:0, 2-16:1) [cell envelope]

2. 1-phosphatidyl-1D-myo-inositol (1-16:1, 2-16:1) transport, ER membrane-cell envelope
   1-phosphatidyl-1D-myo-inositol (1-16:1, 2-16:1) [endoplasmic reticulum membrane] <=> 1-phosphatidyl-1D-myo-inositol (1-16:1, 2-16:1) [cell envelope]

3. 1-phosphatidyl-1D-myo-inositol (1-18:0, 2-16:1) transport, ER membrane-cell envelope
   1-phosphatidyl-1D-myo-inositol (1-18:0, 2-16:1) [endoplasmic reticulum membrane] <=> 1-phosphatidyl-1D-myo-inositol (1-18:0, 2-16:1) [cell envelope]

4. 1-phosphatidyl-1D-myo-inositol (1-18:1, 2-16:1) transport, ER membrane-cell envelope
   1-phosphatidyl-1D-myo-inositol (1-18:1, 2-16:1) [endoplasmic reticulum membrane] <=> 1-phosphatidyl-1D-myo-inositol (1-18:1, 2-16:1) [cell envelope]

5. 1-phosphatidyl-1D-myo-inositol (1-16:0, 2-18:1) transport, ER membrane-cell envelope
   1-phosphatidyl-1D-myo-inositol (1-16:0, 2-18:1) [endoplasmic reticulum membrane] <=> 1-phosphatidyl-1D-myo-inositol (1-16:0, 2-18:1) [cell envelope]

6. 1-phosphatidyl-1D-myo-inositol (1-16:1, 2-18:1) transport, ER membrane-cell envelope
   1-phosphatidyl-1D-myo-inositol (1-16:1, 2-18:1) [endoplasmic reticulum membrane] <=> 1-phosphatidyl-1D-myo-inositol (1-16:1, 2-18:1) [cell envelope]

7. 1-phosphatidyl-1D-myo-inositol (1-18:0, 2-18:1) transport, ER membrane-cell envelope
   1-phosphatidyl-1D-myo-inositol (1-18:0, 2-18:1) [endoplasmic reticulum membrane] <=> 1-phosphatidyl-1D-myo-inositol (1-18:0, 2-18:1) [cell envelope]

8. 1-phosphatidyl-1D-myo-inositol (1-18:1, 2-18:1) transport, ER membrane-cell envelope
   1-phosphatidyl-1D-myo-inositol (1-18:1, 2-18:1) [endoplasmic reticulum membrane] <=> 1-phosphatidyl-1D-myo-inositol (1-18:1, 2-18:1) [cell envelope]

9. phosphatidylcholine (1-16:0, 2-16:1) transport, ER membrane-cell envelope
   phosphatidylcholine (1-16:0, 2-16:1) [endoplasmic reticulum membrane] <=> phosphatidylcholine (1-16:0, 2-16:1) [cell envelope]

10. phosphatidylcholine (1-16:1, 2-16:1) transport, ER membrane-cell envelope
   phosphatidylcholine (1-16:1, 2-16:1) [endoplasmic reticulum membrane] <=> phosphatidylcholine (1-16:1, 2-16:1) [cell envelope]

11. phosphatidylcholine (1-18:0, 2-16:1) transport, ER membrane-cell envelope
   phosphatidylcholine (1-18:0, 2-16:1) [endoplasmic reticulum membrane] <=> phosphatidylcholine (1-18:0, 2-16:1) [cell envelope]

12. phosphatidylcholine (1-18:1, 2-16:1) transport, ER membrane-cell envelope
   phosphatidylcholine (1-18:1, 2-16:1) [endoplasmic reticulum membrane] <=> phosphatidylcholine (1-18:1, 2-16:1) [cell envelope]

13. phosphatidylcholine (1-16:0, 2-18:1) transport, ER membrane-cell envelope
   phosphatidylcholine (1-16:0, 2-18:1) [endoplasmic reticulum membrane] <=> phosphatidylcholine (1-16:0, 2-18:1) [cell envelope]

14. phosphatidylcholine (1-16:1, 2-18:1) transport, ER membrane-cell envelope
   phosphatidylcholine (1-16:1, 2-18:1) [endoplasmic reticulum membrane] <=> phosphatidylcholine (1-16:1, 2-18:1) [cell envelope]

15. phosphatidylcholine (1-18:0, 2-18:1) transport, ER membrane-cell envelope
   phosphatidylcholine (1-18:0, 2-18:1) [endoplasmic reticulum membrane] <=> phosphatidylcholine (1-18:0, 2-18:1) [cell envelope]

16. phosphatidylcholine (1-18:1, 2-18:1) transport, ER membrane-cell envelope
   phosphatidylcholine (1-18:1, 2-18:1) [endoplasmic reticulum membrane] <=> phosphatidylcholine (1-18:1, 2-18:1) [cell envelope]

17. phosphatidylethanolamine (1-16:0, 2-16:1) transport, ER membrane-cell envelope
   phosphatidylethanolamine (1-16:0, 2-16:1) [endoplasmic reticulum membrane] <=> phosphatidylethanolamine (1-16:0, 2-16:1) [cell envelope]
   Genes: DRS2 [YAL026C]

18. phosphatidylethanolamine (1-16:1, 2-16:1) transport, ER membrane-cell envelope
   phosphatidylethanolamine (1-16:1, 2-16:1) [endoplasmic reticulum membrane] <=> phosphatidylethanolamine (1-16:1, 2-16:1) [cell envelope]
   Genes: DRS2 [YAL026C]

19. phosphatidylethanolamine (1-18:0, 2-16:1) transport, ER membrane-cell envelope
   phosphatidylethanolamine (1-18:0, 2-16:1) [endoplasmic reticulum membrane] <=> phosphatidylethanolamine (1-18:0, 2-16:1) [cell envelope]
   Genes: DRS2 [YAL026C]

20. phosphatidylethanolamine (1-18:1, 2-16:1) transport, ER membrane-cell envelope
   phosphatidylethanolamine (1-18:1, 2-16:1) [endoplasmic reticulum membrane] <=> phosphatidylethanolamine (1-18:1, 2-16:1) [cell envelope]
   Genes: DRS2 [YAL026C]

21. phosphatidylethanolamine (1-16:0, 2-18:1) transport, ER membrane-cell envelope
   phosphatidylethanolamine (1-16:0, 2-18:1) [endoplasmic reticulum membrane] <=> phosphatidylethanolamine (1-16:0, 2-18:1) [cell envelope]
   Genes: DRS2 [YAL026C]

22. phosphatidylethanolamine (1-16:1, 2-18:1) transport, ER membrane-cell envelope
   phosphatidylethanolamine (1-16:1, 2-18:1) [endoplasmic reticulum membrane] <=> phosphatidylethanolamine (1-16:1, 2-18:1) [cell envelope]
   Genes: DRS2 [YAL026C]

23. phosphatidylethanolamine (1-18:0, 2-18:1) transport, ER membrane-cell envelope
   phosphatidylethanolamine (1-18:0, 2-18:1) [endoplasmic reticulum membrane] <=> phosphatidylethanolamine (1-18:0, 2-18:1) [cell envelope]
   Genes: DRS2 [YAL026C]

24. phosphatidylethanolamine (1-18:1, 2-18:1) transport, ER membrane-cell envelope
   phosphatidylethanolamine (1-18:1, 2-18:1) [endoplasmic reticulum membrane] <=> phosphatidylethanolamine (1-18:1, 2-18:1) [cell envelope]
   Genes: DRS2 [YAL026C]

25. lignoceric acid transport, cell envelope-ER membrane
   lignoceric acid [cell envelope] <=> lignoceric acid [endoplasmic reticulum membrane]

26. cerotic acid transport, cell envelope-ER membrane
   cerotic acid [cell envelope] <=> cerotic acid [endoplasmic reticulum membrane]

27. phosphatidate (1-16:0, 2-16:1) transport, cell envelope-ER membrane
   phosphatidate (1-16:0, 2-16:1) [cell envelope] <=> phosphatidate (1-16:0, 2-16:1) [endoplasmic reticulum membrane]

28. phosphatidate (1-16:1, 2-16:1) transport, cell envelope-ER membrane
   phosphatidate (1-16:1, 2-16:1) [cell envelope] <=> phosphatidate (1-16:1, 2-16:1) [endoplasmic reticulum membrane]

29. phosphatidate (1-18:0, 2-16:1) transport, cell envelope-ER membrane
   phosphatidate (1-18:0, 2-16:1) [cell envelope] <=> phosphatidate (1-18:0, 2-16:1) [endoplasmic reticulum membrane]

30. phosphatidate (1-18:1, 2-16:1) transport, cell envelope-ER membrane
   phosphatidate (1-18:1, 2-16:1) [cell envelope] <=> phosphatidate (1-18:1, 2-16:1) [endoplasmic reticulum membrane]

31. phosphatidate (1-16:0, 2-18:1) transport, cell envelope-ER membrane
   phosphatidate (1-16:0, 2-18:1) [cell envelope] <=> phosphatidate (1-16:0, 2-18:1) [endoplasmic reticulum membrane]

32. phosphatidate (1-16:1, 2-18:1) transport, cell envelope-ER membrane
   phosphatidate (1-16:1, 2-18:1) [cell envelope] <=> phosphatidate (1-16:1, 2-18:1) [endoplasmic reticulum membrane]

33. phosphatidate (1-18:0, 2-18:1) transport, cell envelope-ER membrane
   phosphatidate (1-18:0, 2-18:1) [cell envelope] <=> phosphatidate (1-18:0, 2-18:1) [endoplasmic reticulum membrane]

34. phosphatidate (1-18:1, 2-18:1) transport, cell envelope-ER membrane
   phosphatidate (1-18:1, 2-18:1) [cell envelope] <=> phosphatidate (1-18:1, 2-18:1) [endoplasmic reticulum membrane]

35. 1-phosphatidyl-1D-myo-inositol 4-phosphate (1-16:0, 2-16:1) transport, cell envelope-ER membrane
   1-phosphatidyl-1D-myo-inositol 4-phosphate (1-16:0, 2-16:1) [cell envelope] <=> 1-phosphatidyl-1D-myo-inositol 4-phosphate (1-16:0, 2-16:1) [endoplasmic reticulum membrane]

36. 1-phosphatidyl-1D-myo-inositol 4-phosphate (1-16:1, 2-16:1) transport, cell envelope-ER membrane
   1-phosphatidyl-1D-myo-inositol 4-phosphate (1-16:1, 2-16:1) [cell envelope] <=> 1-phosphatidyl-1D-myo-inositol 4-phosphate (1-16:1, 2-16:1) [endoplasmic reticulum membrane]

37. 1-phosphatidyl-1D-myo-inositol 4-phosphate (1-18:0, 2-16:1) transport, cell envelope-ER membrane
   1-phosphatidyl-1D-myo-inositol 4-phosphate (1-18:0, 2-16:1) [cell envelope] <=> 1-phosphatidyl-1D-myo-inositol 4-phosphate (1-18:0, 2-16:1) [endoplasmic reticulum membrane]

38. 1-phosphatidyl-1D-myo-inositol 4-phosphate (1-18:1, 2-16:1) transport, cell envelope-ER membrane
   1-phosphatidyl-1D-myo-inositol 4-phosphate (1-18:1, 2-16:1) [cell envelope] <=> 1-phosphatidyl-1D-myo-inositol 4-phosphate (1-18:1, 2-16:1) [endoplasmic reticulum membrane]

39. 1-phosphatidyl-1D-myo-inositol 4-phosphate (1-16:0, 2-18:1) transport, cell envelope-ER membrane
   1-phosphatidyl-1D-myo-inositol 4-phosphate (1-16:0, 2-18:1) [cell envelope] <=> 1-phosphatidyl-1D-myo-inositol 4-phosphate (1-16:0, 2-18:1) [endoplasmic reticulum membrane]

40. 1-phosphatidyl-1D-myo-inositol 4-phosphate (1-16:1, 2-18:1) transport, cell envelope-ER membrane
   1-phosphatidyl-1D-myo-inositol 4-phosphate (1-16:1, 2-18:1) [cell envelope] <=> 1-phosphatidyl-1D-myo-inositol 4-phosphate (1-16:1, 2-18:1) [endoplasmic reticulum membrane]

41. 1-phosphatidyl-1D-myo-inositol 4-phosphate (1-18:0, 2-18:1) transport, cell envelope-ER membrane
   1-phosphatidyl-1D-myo-inositol 4-phosphate (1-18:0, 2-18:1) [cell envelope] <=> 1-phosphatidyl-1D-myo-inositol 4-phosphate (1-18:0, 2-18:1) [endoplasmic reticulum membrane]

42. 1-phosphatidyl-1D-myo-inositol 4-phosphate (1-18:1, 2-18:1) transport, cell envelope-ER membrane
   1-phosphatidyl-1D-myo-inositol 4-phosphate (1-18:1, 2-18:1) [cell envelope] <=> 1-phosphatidyl-1D-myo-inositol 4-phosphate (1-18:1, 2-18:1) [endoplasmic reticulum membrane]

43. 1-phosphatidyl-1D-myo-inositol 4,5-bisphosphate (1-16:0, 2-16:1) transport, cell envelope-ER membrane
   1-phosphatidyl-1D-myo-inositol 4,5-bisphosphate (1-16:0, 2-16:1) [cell envelope] <=> 1-phosphatidyl-1D-myo-inositol 4,5-bisphosphate (1-16:0, 2-16:1) [endoplasmic reticulum membrane]

44. 1-phosphatidyl-1D-myo-inositol 4,5-bisphosphate (1-16:1, 2-16:1) transport, cell envelope-ER membrane
   1-phosphatidyl-1D-myo-inositol 4,5-bisphosphate (1-16:1, 2-16:1) [cell envelope] <=> 1-phosphatidyl-1D-myo-inositol 4,5-bisphosphate (1-16:1, 2-16:1) [endoplasmic reticulum membrane]

45. 1-phosphatidyl-1D-myo-inositol 4,5-bisphosphate (1-18:0, 2-16:1) transport, cell envelope-ER membrane
   1-phosphatidyl-1D-myo-inositol 4,5-bisphosphate (1-18:0, 2-16:1) [cell envelope] <=> 1-phosphatidyl-1D-myo-inositol 4,5-bisphosphate (1-18:0, 2-16:1) [endoplasmic reticulum membrane]

46. 1-phosphatidyl-1D-myo-inositol 4,5-bisphosphate (1-18:1, 2-16:1) transport, cell envelope-ER membrane
   1-phosphatidyl-1D-myo-inositol 4,5-bisphosphate (1-18:1, 2-16:1) [cell envelope] <=> 1-phosphatidyl-1D-myo-inositol 4,5-bisphosphate (1-18:1, 2-16:1) [endoplasmic reticulum membrane]

47. 1-phosphatidyl-1D-myo-inositol 4,5-bisphosphate (1-16:0, 2-18:1) transport, cell envelope-ER membrane
   1-phosphatidyl-1D-myo-inositol 4,5-bisphosphate (1-16:0, 2-18:1) [cell envelope] <=> 1-phosphatidyl-1D-myo-inositol 4,5-bisphosphate (1-16:0, 2-18:1) [endoplasmic reticulum membrane]

48. 1-phosphatidyl-1D-myo-inositol 4,5-bisphosphate (1-16:1, 2-18:1) transport, cell envelope-ER membrane
   1-phosphatidyl-1D-myo-inositol 4,5-bisphosphate (1-16:1, 2-18:1) [cell envelope] <=> 1-phosphatidyl-1D-myo-inositol 4,5-bisphosphate (1-16:1, 2-18:1) [endoplasmic reticulum membrane]

49. 1-phosphatidyl-1D-myo-inositol 4,5-bisphosphate (1-18:0, 2-18:1) transport, cell envelope-ER membrane
   1-phosphatidyl-1D-myo-inositol 4,5-bisphosphate (1-18:0, 2-18:1) [cell envelope] <=> 1-phosphatidyl-1D-myo-inositol 4,5-bisphosphate (1-18:0, 2-18:1) [endoplasmic reticulum membrane]

50. 1-phosphatidyl-1D-myo-inositol 4,5-bisphosphate (1-18:1, 2-18:1) transport, cell envelope-ER membrane
   1-phosphatidyl-1D-myo-inositol 4,5-bisphosphate (1-18:1, 2-18:1) [cell envelope] <=> 1-phosphatidyl-1D-myo-inositol 4,5-bisphosphate (1-18:1, 2-18:1) [endoplasmic reticulum membrane]

51. zymosteryl palmitoleate transport, ER membrane-cell envelope
   zymosteryl palmitoleate [endoplasmic reticulum membrane] <=> zymosteryl palmitoleate [cell envelope]

52. zymosteryl oleate transport, ER membrane-cell envelope
   zymosteryl oleate [endoplasmic reticulum membrane] <=> zymosteryl oleate [cell envelope]